AGORA 1.03 Bifidobacterium longum longum BBMN68: Glycolysis/gluconeogenesis
Organism: Bifidobacterium longum longum BBMN68
21 reactions and 20 genes.

reaction | equation | compartment | EC | gene rule | PMID
ALCD2x: alcohol dehydrogenase (ethanol) | ethanol + NAD+ <-> acetaldehyde + H+ + NADH | cytosol | 1.1.1.1, 1.1.1.71 | 890402.8.peg.1667 | -
ALDD2x: Aldehyde Dehydrogenase (Acetaldehyde, NAD) | acetaldehyde + H2O + NAD+ -> acetate + 2 H+ + NADH | cytosol | 1.2.1.3, 1.2.1.5 | 890402.8.peg.906 | -
ALDD8x: aldehyde dehydrogenase D glyceraldehyde NAD | D-Glyceraldehyde + H2O + NAD+ -> D-glycerate + 2 H+ + NADH | cytosol | - | 890402.8.peg.906 | -
ENO: Enolase | D-Glycerate 2-phosphate <-> H2O + Phosphoenolpyruvate | cytosol | 4.2.1.11 | 890402.8.peg.796 | -
PYK: Pyruvate Kinase | ADP + H+ + Phosphoenolpyruvate -> ATP + pyruvate | cytosol | 2.7.1.40 | 890402.8.peg.762 | -
LDH_L: L-Lactate Dehydrogenase | (S)-lactate + NAD+ <-> H+ + NADH + pyruvate | cytosol | 1.1.1.27 | 890402.8.peg.201 or 890402.8.peg.414 | -
GLGC: glucose-1-phosphate adenylyltransferase | ATP + D-Glucose 1-phosphate + H+ -> ADP alpha-D-glucoside(2-) + Diphosphate | cytosol | 2.7.7.27 | 890402.8.peg.623 | -
GLKKpppi: Polyphosphate glucokinase (EC 2.7.1.63) | D-glucose + triphosphate(5-) -> D-Glucose 6-phosphate + H+ + Diphosphate | cytosol | - | 890402.8.peg.90 | -
G6PI: alpha-D-Glucose 6-phosphate ketol-isomerase | D-Glucose 6-phosphate <-> beta-D-glucose 6-phosphate | cytosol | 5.1.3.15, 5.3.1.9 | 890402.8.peg.1074 | -
G6PI3: beta-D-Glucose 6-phosphate ketol-isomerase | beta-D-glucose 6-phosphate <-> D-Fructose 6-phosphate | cytosol | 5.3.1.9 | 890402.8.peg.1074 | -
PFK: Phosphofructokinase | ATP + D-Fructose 6-phosphate -> ADP + D-Fructose 1,6-bisphosphate + H+ | cytosol | 2.7.1.11 | - | -
FBA: Fructose-Bisphosphate Aldolase | D-Fructose 1,6-bisphosphate <-> Dihydroxyacetone phosphate + Glyceraldehyde 3-phosphate | cytosol | 4.1.2.13 | 890402.8.peg.1319 | -
TPI: Triose-Phosphate Isomerase | Dihydroxyacetone phosphate <-> Glyceraldehyde 3-phosphate | cytosol | 5.3.1.1 | 890402.8.peg.412 | -
GAPD: Glyceraldehyde-3-Phosphate Dehydrogenase | Glyceraldehyde 3-phosphate + NAD+ + phosphate <-> 3-Phospho-D-glyceroyl phosphate + H+ + NADH | cytosol | 1.2.1.12, 1.2.1.59 | 890402.8.peg.261 | -
ACYP: Acylphosphatase | 3-Phospho-D-glyceroyl phosphate + H2O -> 3-Phospho-D-glycerate + H+ + phosphate | cytosol | 3.6.1.7 | 890402.8.peg.186 | -
PGK: Phosphoglycerate Kinase | 3-Phospho-D-glycerate + ATP <-> 3-Phospho-D-glyceroyl phosphate + ADP | cytosol | 2.7.2.3 | 890402.8.peg.411 | -
PGM: Phosphoglycerate Mutase | D-Glycerate 2-phosphate <-> 3-Phospho-D-glycerate | cytosol | 5.4.2.1, 5.4.2.11, 5.4.2.12 | 890402.8.peg.1743 or 890402.8.peg.750 | -
PGI: Glucose-6-Phosphate Isomerase | D-Glucose 6-phosphate <-> D-Fructose 6-phosphate | cytosol | 5.3.1.9 | 890402.8.peg.1074 | -
PGMT: Phosphoglucomutase | D-Glucose 1-phosphate <-> D-Glucose 6-phosphate | cytosol | 5.4.2.2, 5.4.2.5, 5.4.2.8 | 890402.8.peg.777 or 890402.8.peg.1718 | -
HEX1: Hexokinase (D-Glucose:ATP) | ATP + D-glucose -> ADP + D-Glucose 6-phosphate + H+ | cytosol | 2.7.1.1, 2.7.1.2 | - | -
PDHc: pyruvate dehydrogenase (dihydrolipoamide dehydrogenase) | dihydrolipoamide + NAD+ -> H+ + lipoamide + NADH | cytosol | - | 890402.8.peg.853 or 890402.8.peg.1715 | -

Genes: 890402.8.peg.186, 890402.8.peg.1667, 890402.8.peg.906, 890402.8.peg.796, 890402.8.peg.1319, 890402.8.peg.1074, 890402.8.peg.261, 890402.8.peg.623, 890402.8.peg.90, 890402.8.peg.201, 890402.8.peg.414, 890402.8.peg.853, 890402.8.peg.1715, 890402.8.peg.411, 890402.8.peg.1743, 890402.8.peg.750, 890402.8.peg.777, 890402.8.peg.1718, 890402.8.peg.762, 890402.8.peg.412